Path2Models BMID000000142045: Valine, leucine and isoleucine degradation
Organism: Acidaminococcus intestini (strain RyC-MR95)
12 reactions and 13 genes.
The model assigns no subsystems; reactions are grouped by the KEGG pathway of their KEGG reaction, so a group may be only a fragment of its pathway. Arrows are two-way because the pipeline did not curate directions.

1. Acetyl-CoA:acetyl-CoA C-acetyltransferase (MNXR341_i), EC 2.3.1.16, 2.3.1.9
   CoA + acetoacetyl-CoA(4-) ⇌ 2 acetyl-CoA(4-)  (intracellular)
   Genes: Acin_0440 or Acin_0719

2. (S)-3-hydroxy-3-methylglutaryl-CoA acetoacetate-lyase (acetyl-CoA-forming) (MNXR2984_i), EC 4.1.3.4
   acetoacetate + acetyl-CoA(4-) ⇌ (3S)-3-hydroxy-3-methylglutaryl-CoA(5-)  (intracellular)
   Genes: Acin_0032

3. L-Isoleucine:oxygen oxidoreductase (deaminating) (MNXR5949_i), EC 1.4.3.2
   H2O + L-isoleucine zwitterion + dioxygen ⇌ NH4(+) + hydrogen peroxide + (S)-3-methyl-2-oxovalerate  (intracellular)
   Genes: Acin_0225

4. L-Isoleucine:2-oxoglutarate aminotransferase (MNXR31743_i), EC 2.6.1.42, 2.6.1.67
   2-oxoglutarate + L-isoleucine zwitterion ⇌ (S)-3-methyl-2-oxovalerate + L-glutamate  (intracellular)
   Genes: Acin_0225

5. R07603 (MNXR60447_i), EC 1.2.4.4
   2 H(+) + (S)-3-methyl-2-oxovalerate + Thiamine diphosphate ⇌ CO(2) + 2-Methyl-1-hydroxybutyl-TPP  (intracellular)
   Genes: Acin_2175

6. R07604 (MNXR60448_i), EC 1.2.4.4
   H(+) + [Dihydrolipoyllysine-residue (2-methylpropanoyl)transferase] S-(2-methylbutanoyl)dihydrolipoyllysine + Thiamine diphosphate ⇌ 2-Methyl-1-hydroxybutyl-TPP + Enzyme N6-(lipoyl)lysine  (intracellular)
   Genes: Acin_2175

7. enzyme N6-(dihydrolipoyl)lysine:NAD+ oxidoreductase (MNXR60456_i), EC 1.8.1.4
   H(+) + NADH(2-) + Enzyme N6-(lipoyl)lysine ⇌ dihydrolipoylprotein + NAD(+)  (intracellular)
   Genes: Acin_2175 or Acin_0620 or Acin_0621 or Acin_0622 or Acin_0623 or Acin_1566 or Acin_1567 or Acin_1568 or Acin_1569

8. (S)-2-methylbutanoyl-CoA:enzyme N6-(dihydrolipoyl)lysine S-(2-methylbutanoyl)transferase (MNXR59455_i), EC 2.3.1.168
   dihydrolipoylprotein + 2-methylbutanoyl-CoA ⇌ CoA + [Dihydrolipoyllysine-residue (2-methylpropanoyl)transferase] S-(2-methylbutanoyl)dihydrolipoyllysine  (intracellular)
   Genes: Acin_2175

9. L-leucine:NAD+ oxidoreductase (deaminating) (MNXR5732_i), EC 1.4.1.9
   H(+) + NADH(2-) + NH4(+) + 4-methyl-2-oxopentanoate ⇌ L-leucine zwitterion + H2O + NAD(+)  (intracellular)
   Genes: Acin_0225

10. L-Leucine:2-oxoglutarate aminotransferase (MNXR31792_i), EC 2.6.1.42, 2.6.1.6, 2.6.1.67
   4-methyl-2-oxopentanoate + L-glutamate ⇌ L-leucine zwitterion + 2-oxoglutarate  (intracellular)
   Genes: Acin_0225

11. L-Valine:2-oxoglutarate aminotransferase (MNXR32586_i), EC 2.6.1.42, 2.6.1.6
   3-methyl-2-oxobutanoate + L-glutamate ⇌ L-valine zwitterion + 2-oxoglutarate  (intracellular)
   Genes: Acin_0225

12. L-Valine:NAD+ oxidoreductase(deaminating) (MNXR14818_i), EC 1.4.1.23, 1.4.1.9
   H(+) + NADH(2-) + NH4(+) + 3-methyl-2-oxobutanoate ⇌ L-valine zwitterion + H2O + NAD(+)  (intracellular)
   Genes: Acin_0225

Genes: Acin_2175, Acin_0620, Acin_0621, Acin_0622, Acin_0623, Acin_1566, Acin_1567, Acin_1568, Acin_1569, Acin_0440, Acin_0719, Acin_0032, Acin_0225